A KEGG organism pathway
Organism: Geobacter sp. M18 (Prokaryotes > Bacteria > Thermodesulfobacteriota > Geobacter)
Derived from the reference map by orthology, which does not show that the pathway is active here.

Genes:
GM18_1086: aspartate racemase [K01779; EC 5.1.1.13]

Name of this pathway: Nonribosomal peptide structures - Geobacter sp. M18
KEGG pathway geb01054
Class: Metabolism > Metabolism of terpenoids and polyketides
